2026.10 (emmamglass/ProbioticsAndWomensHealth): Pantothenate and CoA biosynthesis
Organism: Thermoactinomyces vulgaris
14 reactions and 15 genes.
The model file names no subsystems; reactions are grouped by the subsystem or pathway that their identifiers have in BiGG, VMH, KEGG or MetaCyc, so a group may be only a fragment of its pathway.
Gene identifiers with a prefix, such as tvu:AB849_000950, appear to be sequence matches in KEGG and can belong to other species.

1. Acetolactate Synthase (rxn33164_c), EC 2.2.1.6
   2 Pyruvate + H+ → ALCTT + CO2  (cytosol)
   Genes: tvu:AB849_000950 or tvu:AB849_000955

2. 2,3-Dihydroxy-3-Methylbutanoate:Nadp+ Oxidoreductase (Isomerizing) (rxn33637_c), EC 1.1.1.86
   NADPH + H+ + ALCTT ⇌ NADP + 2,3-Dihydroxy-isovalerate  (cytosol)
   Genes: tvu:AB849_000945

3. 2,3-Dihydroxy-3-methylbutanoate hydro-lyase (rxn32553_c), EC 4.2.1.9
   2,3-Dihydroxy-isovalerate → H2O + 3-Methyl-2-oxobutanoate  (cytosol)
   Genes: tvu:AB849_000960

4. 3-CH3-2-OXOBUTANOATE-OH-CH3-XFER-RXN (rxn30578_c), EC 2.1.2.11
   H2O + 3-Methyl-2-oxobutanoate + 5-10-Methylenetetrahydrofolate ⇌ 2-Dehydropantoate + Tetrahydrofolate  (cytosol)
   Genes: tvu:AB849_011770

5. (R)-Pantoate:NADP+ 2-oxidoreductase (rxn37906_c), EC 1.1.1.169
   NADP + Pantoate ⇌ NADPH + H+ + 2-Dehydropantoate  (cytosol)
   Genes: tvu:AB849_009430 or tvu:AB849_005230

6. CoA:apo-[acyl-carrier-protein] pantetheinephosphotransferase (rxn06023_c), EC 2.7.8.-, 2.7.8.7
   apo-ACP + CoA ⇌ Adenosine 3-5-bisphosphate + ACP  (cytosol)
   Genes: tvu:AB849_003505 or tvu:AB849_006200

7. ATP:pantothenate 4'-phosphotransferase (rxn02128_c), EC 2.7.1.33, 2.7.1.34
   Pantetheine + ATP ⇌ Phosphopantetheine + ADP + H+  (cytosol)
   Genes: tvu:AB849_004245

8. Dephospho-CoA nucleotidohydrolase (rxn02176_c), EC 3.6.1.9
   Dephospho-CoA + H2O ⇌ AMP + 2 H+ + Phosphopantetheine  (cytosol)
   Genes: adp:NCTC12871_00084

9. Pantetheine-Phosphate Adenylyltransferase (rxn32643_c), EC 2.7.7.3
   ATP + Phosphopantetheine → PPi + Dephospho-CoA  (cytosol)
   Genes: tvu:AB849_009835

10. Dephospho-Coa Kinase (rxn33067_c), EC 2.7.1.24
   ATP + Dephospho-CoA → ADP + CoA + H+  (cytosol)
   Genes: tvu:AB849_001045

11. ATP:pantothenate 4'-phosphotransferase (rxn12510_c), EC 2.7.1.33
   ATP + PAN ⇌ ADP + H+ + 4-phosphopantothenate  (cytosol)
   Genes: tvu:AB849_004245

12. (R)-4'-Phosphopantothenate:L-Cysteine Ligase (rxn09177_c), EC 6.3.2.5
   4-phosphopantothenate + CTP + L-Cysteine → CMP + PPi + 2 H+ + (R)-4'-Phosphopantothenoyl-L-cysteine  (cytosol)
   Genes: tvu:AB849_009705 or tar:TALC_00144

13. N-[(R)-4'-Phosphopantothenoyl]-L-cysteine carboxy-lyase (rxn02341_c), EC 4.1.1.36
   (R)-4'-Phosphopantothenoyl-L-cysteine + H+ → Phosphopantetheine + CO2  (cytosol)
   Genes: tvu:AB849_009705 or tar:TALC_00144

14. ATP:pantothenate 4'-phosphotransferase (rxn03047_c), EC 2.7.1.33
   N-Pantothenoylcysteine + ATP ⇌ ADP + H+ + (R)-4'-Phosphopantothenoyl-L-cysteine  (cytosol)
   Genes: tvu:AB849_004245

Genes: tvu:AB849_009705, tar:TALC_00144, tvu:AB849_000950, tvu:AB849_000955, tvu:AB849_000960, tvu:AB849_011770, adp:NCTC12871_00084, tvu:AB849_001045, tvu:AB849_000945, tvu:AB849_009430, tvu:AB849_005230, tvu:AB849_003505, tvu:AB849_006200, tvu:AB849_009835, tvu:AB849_004245